# Metabolic pathways - Nodularia sphaerocarpa (part 3 of 7)
KEGG pathway nsph01100
Organism: Nodularia sphaerocarpa (Prokaryotes > Bacteria > Cyanobacteriota > Nodularia)
Genes are placed on KEGG's reference pathway by orthology. The organism may not use every step.

[Pyruvate oxidation, pyruvate => acetyl-CoA (module M00307, complete in this genome)]
Step 2: 2-(alpha-Hydroxyethyl)thiamine diphosphate + Enzyme N6-(lipoyl)lysine <=> [Dihydrolipoyllysine-residue acetyltransferase] S-acetyldihydrolipoyllysine + Thiamin diphosphate (R03270, EC 1.2.4.1). Catalysed by pyruvate dehydrogenase E1 component subunit alpha: acoA; pyruvate dehydrogenase E1 component subunit beta: bfmBAB.
Step 3: [Dihydrolipoyllysine-residue acetyltransferase] S-acetyldihydrolipoyllysine => Acetyl-CoA + Enzyme N6-(dihydrolipoyl)lysine. Acetyl-CoA + Enzyme N6-(dihydrolipoyl)lysine <=> CoA + [Dihydrolipoyllysine-residue acetyltransferase] S-acetyldihydrolipoyllysine (R02569, EC 2.3.1.12). Catalysed by pyruvate dehydrogenase E2 component (dihydrolipoyllysine-residue acetyltransferase): pdhC (BDGGKGIB_03274).
Alternative to steps 1-3: Pyruvate <=> Acetyl-CoA. Pyruvate + CoA + NAD+ <=> Acetyl-CoA + CO2 + NADH + H+ (R00209, EC 1.2.1.104). Catalysed by pyruvate dehydrogenase E1 component subunit alpha: acoA; pyruvate dehydrogenase E1 component subunit beta: bfmBAB; dihydrolipoyl dehydrogenase: lpdA; pyruvate dehydrogenase E2 component (dihydrolipoyllysine-residue acetyltransferase): pdhC. Alternatively: 2 Reduced ferredoxin + Acetyl-CoA + CO2 + 2 H+ <=> 2 Oxidized ferredoxin + Pyruvate + CoA (R01196, EC 1.2.7.1). Catalysed by pyruvate-ferredoxin/flavodoxin oxidoreductase: nifJ (BDGGKGIB_04286). Alternatively: Pyruvate + CoA + Oxidized flavodoxin <=> Acetyl-CoA + CO2 + Reduced flavodoxin (R10866, EC 1.2.8.1). Catalysed by pyruvate-ferredoxin/flavodoxin oxidoreductase: nifJ.
Step 4: Enzyme N6-(dihydrolipoyl)lysine <=> Enzyme N6-(lipoyl)lysine. Enzyme N6-(dihydrolipoyl)lysine + NAD+ <=> Enzyme N6-(lipoyl)lysine + NADH + H+ (R07618, EC 1.8.1.4). Catalysed by dihydrolipoyl dehydrogenase: lpdA.

[dTDP-L-Rha biosynthesis, Glc-1P => dTDP-L-Rha (module M00793, complete in this genome)]
Step 1: D-Glucose 1-phosphate <=> dTDP-glucose. dTTP + D-Glucose 1-phosphate <=> Diphosphate + dTDP-glucose (R02328, EC 2.7.7.24). Catalysed by glucose-1-phosphate thymidylyltransferase: rmlA (BDGGKGIB_00668).
Step 2: dTDP-glucose <=> dTDP-4-oxo-6-deoxy-D-glucose. dTDP-glucose <=> dTDP-4-oxo-6-deoxy-D-glucose + H2O (R06513, EC 4.2.1.46). Catalysed by dTDP-glucose 4,6-dehydratase: rfbB (BDGGKGIB_01857).
Step 3: dTDP-4-oxo-6-deoxy-D-glucose <=> dTDP-4-dehydro-beta-L-rhamnose (R06514, EC 5.1.3.13). Catalysed by dTDP-4-dehydrorhamnose 3,5-epimerase: rmlC (BDGGKGIB_00670), rfbC (BDGGKGIB_01800).
Step 4: dTDP-4-dehydro-beta-L-rhamnose <=> dTDP-L-rhamnose. dTDP-L-rhamnose + NADP+ <=> dTDP-4-dehydro-beta-L-rhamnose + NADPH + H+ (R02777, EC 1.1.1.133). Catalysed by dTDP-4-dehydrorhamnose reductase: rfbD_1 (BDGGKGIB_00669), rmlD (BDGGKGIB_01107).

[Lipoic acid biosynthesis, plants and bacteria, octanoyl-ACP => dihydrolipoyl-E2/H (module M00881, complete in this genome)]
Step 1: Octanoyl-[acp] <=> [Lipoyl-carrier protein E2]-N6-octanoyl-L-lysine. Octanoyl-[acp] + Lipoyl-carrier protein E2 <=> [Lipoyl-carrier protein E2]-N6-octanoyl-L-lysine + Acyl-carrier protein (R12427, EC 2.3.1.181). Catalysed by lipoyl(octanoyl) transferase: lipB (BDGGKGIB_01543).
Step 2: [Lipoyl-carrier protein E2]-N6-octanoyl-L-lysine <=> Enzyme N6-(dihydrolipoyl)lysine. [Lipoyl-carrier protein E2]-N6-octanoyl-L-lysine + [Fe-S] cluster scaffold protein carrying a [4Fe-4S]2+ cluster + 2 S-Adenosyl-L-methionine + 2 Reduced [2Fe-2S] ferredoxin + 8 H+ <=> Enzyme N6-(dihydrolipoyl)lysine + [Fe-S] cluster scaffold protein + 2 Hydrogen sulfide + 4 Fe2+ + 2 L-Methionine + 2 5'-Deoxyadenosine + 2 Oxidized [2Fe-2S] ferredoxin (R12423, EC 2.8.1.8). Catalysed by lipoyl synthase: lipA2 (BDGGKGIB_02452), lipA (BDGGKGIB_03904).
Step 3: From the substrate of step 1: Octanoyl-[acp] <=> [Glycine cleavage system H]-N6-octanoyl-L-lysine. Octanoyl-[acp] + Glycine cleavage system H <=> [Glycine cleavage system H]-N6-octanoyl-L-lysine + Acyl-carrier protein (R12428, EC 2.3.1.181). Catalysed by lipoyl(octanoyl) transferase: lipB.
Step 4: [Glycine cleavage system H]-N6-octanoyl-L-lysine <=> Dihydrolipoylprotein. [Glycine cleavage system H]-N6-octanoyl-L-lysine + [Fe-S] cluster scaffold protein carrying a [4Fe-4S]2+ cluster + 2 S-Adenosyl-L-methionine + 2 Reduced [2Fe-2S] ferredoxin + 8 H+ <=> Dihydrolipoylprotein + [Fe-S] cluster scaffold protein + 2 Hydrogen sulfide + 4 Fe2+ + 2 L-Methionine + 2 5'-Deoxyadenosine + 2 Oxidized [2Fe-2S] ferredoxin (R12424, EC 2.8.1.8). Catalysed by lipoyl synthase: lipA2, lipA.

[Zeaxanthin biosynthesis, lycopene => beta-carotene => zeaxanthin (module M01045, complete in this genome)]
Step 1: Lycopene <=> gamma-Carotene (R05341, EC 5.5.1.19). Catalysed by lycopene cyclase CruA: BDGGKGIB_01396; lycopene cyclase CruP: BDGGKGIB_00938.
Step 2: gamma-Carotene <=> beta-Carotene (R03824, EC 5.5.1.19). Catalysed by lycopene cyclase CruA: BDGGKGIB_01396; lycopene cyclase CruP: BDGGKGIB_00938.
Step 3: beta-Carotene => beta-Cryptoxanthin. beta-Carotene + 2 Reduced ferredoxin + H+ + Oxygen <=> beta-Cryptoxanthin + 2 Oxidized ferredoxin + H2O (R07558, EC 1.14.13.-). Catalysed by beta-carotene hydroxylase: BDGGKGIB_00662.
Step 4: beta-Cryptoxanthin => Zeaxanthin. beta-Cryptoxanthin + 2 Reduced ferredoxin + H+ + Oxygen <=> Zeaxanthin + 2 Oxidized ferredoxin + H2O (R07559, EC 1.14.13.-). Catalysed by beta-carotene hydroxylase: BDGGKGIB_00662.

[C10-C20 isoprenoid biosynthesis, bacteria (module M00364, complete in this genome)]
Step 1: Dimethylallyl diphosphate + Isopentenyl diphosphate <=> Geranyl diphosphate. Dimethylallyl diphosphate + Isopentenyl diphosphate <=> Diphosphate + Geranyl diphosphate (R01658, EC 2.5.1.1). Catalysed by geranylgeranyl diphosphate synthase, type II: BDGGKGIB_04382.
Step 2: Geranyl diphosphate + Isopentenyl diphosphate <=> trans,trans-Farnesyl diphosphate. Geranyl diphosphate + Isopentenyl diphosphate <=> Diphosphate + trans,trans-Farnesyl diphosphate (R02003, EC 2.5.1.10). Catalysed by geranylgeranyl diphosphate synthase, type II: BDGGKGIB_04382.
Step 3: trans,trans-Farnesyl diphosphate + Isopentenyl diphosphate <=> Geranylgeranyl diphosphate. trans,trans-Farnesyl diphosphate + Isopentenyl diphosphate <=> Diphosphate + Geranylgeranyl diphosphate (R02061, EC 2.5.1.29). Catalysed by geranylgeranyl diphosphate synthase, type II: BDGGKGIB_04382.

[Proline biosynthesis, glutamate => proline (module M00015, complete in this genome)]
Step 1: L-Glutamate <=> L-Glutamyl 5-phosphate. ATP + L-Glutamate <=> ADP + L-Glutamyl 5-phosphate (R00239, EC 2.7.2.11). Catalysed by glutamate 5-kinase: proB (BDGGKGIB_03947).
Step 2: L-Glutamyl 5-phosphate <=> L-Glutamate 5-semialdehyde. L-Glutamate 5-semialdehyde + Orthophosphate + NADP+ <=> L-Glutamyl 5-phosphate + NADPH + H+ (R03313, EC 1.2.1.41). Catalysed by glutamate-5-semialdehyde dehydrogenase: proA_1 (BDGGKGIB_02537), proA_2 (BDGGKGIB_03766).
Step 3: L-Glutamate 5-semialdehyde <=> (S)-1-Pyrroline-5-carboxylate. L-Glutamate 5-semialdehyde <=> (S)-1-Pyrroline-5-carboxylate + H2O (R03314). Non-enzymatic.
Step 4: (S)-1-Pyrroline-5-carboxylate <=> L-Proline. L-Proline + NADP+ <=> (S)-1-Pyrroline-5-carboxylate + NADPH + H+ (R01251, EC 1.5.1.2). Catalysed by pyrroline-5-carboxylate reductase: proC (BDGGKGIB_01014).

[Sulfoquinovosyldiacylglycerol (SQDG) biosynthesis, glucose-1P => SQDG (module M01048, complete in this genome)]
Step 1: D-Glucose 1-phosphate <=> UDP-glucose. UTP + D-Glucose 1-phosphate <=> Diphosphate + UDP-glucose (R00289, EC 2.7.7.9). Catalysed by UTP---glucose-1-phosphate uridylyltransferase: cugP_1 (BDGGKGIB_00733).
Step 2: UDP-glucose <=> UDP-6-sulfoquinovose. UDP-glucose + Sulfite <=> UDP-6-sulfoquinovose + H2O (R05775, EC 3.13.1.1). Catalysed by UDP-sulfoquinovose synthase: galE_1 (BDGGKGIB_02599).
Step 3: UDP-6-sulfoquinovose + 1,2-Diacyl-sn-glycerol <=> Sulfoquinovosyldiacylglycerol. UDP-6-sulfoquinovose + 1,2-Diacyl-sn-glycerol <=> Sulfoquinovosyldiacylglycerol + UDP (R06867). Catalysed by sulfoquinovosyltransferase: mgtA_2 (BDGGKGIB_02600).

[GDP-Man biosynthesis, Fru-6P => GDP-Man (module M01000, complete in this genome)]
Step 1: D-Fructose 6-phosphate <=> D-Mannose 6-phosphate. D-Mannose 6-phosphate <=> D-Fructose 6-phosphate (R00772, EC 5.3.1.8). Catalysed by mannose-6-phosphate isomerase: algA_1 (BDGGKGIB_00697), algA_2 (BDGGKGIB_02158).
Step 2: D-Mannose 6-phosphate <=> D-Mannose 1-phosphate (R01818, EC 5.4.2.8). Catalysed by mannose-1-phosphate guanylyltransferase / phosphomannomutase: cugP_2 (BDGGKGIB_02338).
Step 3: D-Mannose 1-phosphate <=> GDP-mannose. GTP + D-Mannose 1-phosphate <=> Diphosphate + GDP-mannose (R00885, EC 2.7.7.13). Catalysed by mannose-1-phosphate guanylyltransferase: manC1 (BDGGKGIB_03089); mannose-1-phosphate guanylyltransferase / phosphomannomutase: cugP_2.

[Cysteine biosynthesis, serine => cysteine (module M00021, complete in this genome)]
Step 1: L-Serine <=> O-Acetyl-L-serine. L-Serine + Acetyl-CoA <=> O-Acetyl-L-serine + CoA (R00586, EC 2.3.1.30). Catalysed by serine O-acetyltransferase: cysE_1 (BDGGKGIB_00191), cysE_2 (BDGGKGIB_03784).
Step 2: O-Acetyl-L-serine + Hydrogen sulfide <=> L-Cysteine. O-Acetyl-L-serine + Hydrogen sulfide <=> L-Cysteine + Acetate (R00897, EC 2.5.1.47). Catalysed by cysteine synthase: cysK1_1 (BDGGKGIB_00130), cbs (BDGGKGIB_02348), cysK1_2 (BDGGKGIB_03355).

[Assimilatory nitrate reduction, nitrate => ammonia (module M00531, complete in this genome)]
Step 1: Nitrate <=> Nitrite. Nitrite + H2O + 2 Oxidized ferredoxin <=> Nitrate + 2 Reduced ferredoxin (R00791, EC 1.7.7.2). Catalysed by ferredoxin-nitrate reductase: narB (BDGGKGIB_01277).
Step 2: Nitrite <=> Ammonia. Ammonia + 2 H2O + 6 Oxidized ferredoxin <=> Nitrite + 6 Reduced ferredoxin + 6 H+ (R00790, EC 1.7.7.1). Catalysed by ferredoxin-nitrite reductase: sir_1 (BDGGKGIB_01187), sir_2 (BDGGKGIB_01283).

[CAM (Crassulacean acid metabolism), dark (module M00168, complete in this genome)]
Step 1: Phosphoenolpyruvate + CO2 <=> Oxaloacetate. Orthophosphate + Oxaloacetate <=> H2O + Phosphoenolpyruvate + CO2 (R00345, EC 4.1.1.31). Catalysed by phosphoenolpyruvate carboxylase: ppc (BDGGKGIB_00924).
Step 2: Oxaloacetate <=> (S)-Malate. (S)-Malate + NAD+ <=> Oxaloacetate + NADH + H+ (R00342, EC 1.1.1.37). Catalysed by malate dehydrogenase: mdh (BDGGKGIB_02264).

[Proline degradation, proline => glutamate (module M00970, complete in this genome)]
Step 1: L-Proline <=> (S)-1-Pyrroline-5-carboxylate. L-Proline + Quinone <=> (S)-1-Pyrroline-5-carboxylate + Hydroquinone (R01253, EC 1.5.5.2). Catalysed by RHH-type transcriptional regulator, proline utilization regulon repressor / proline dehydrogenase / delta 1-pyrroline-5-carboxylate dehydrogenase: rocA1 (BDGGKGIB_01415).
Step 2: (S)-1-Pyrroline-5-carboxylate <=> L-Glutamate 5-semialdehyde. L-Glutamate 5-semialdehyde <=> (S)-1-Pyrroline-5-carboxylate + H2O (R03314). Non-enzymatic.
Step 3: L-Glutamate 5-semialdehyde <=> L-Glutamate. L-Glutamate 5-semialdehyde + NADP+ + H2O <=> L-Glutamate + NADPH + H+ (R13148, EC 1.2.1.88). Catalysed by RHH-type transcriptional regulator, proline utilization regulon repressor / proline dehydrogenase / delta 1-pyrroline-5-carboxylate dehydrogenase: rocA1.

[GDP-L-Fuc biosynthesis, GDP-Man => GDP-L-Fuc (module M01016, complete in this genome)]
Step 1: GDP-mannose <=> GDP-4-dehydro-6-deoxy-D-mannose. GDP-mannose <=> GDP-4-dehydro-6-deoxy-D-mannose + H2O (R00888, EC 4.2.1.47). Catalysed by GDPmannose 4,6-dehydratase: gmd_1 (BDGGKGIB_00666), gmd_2 (BDGGKGIB_01862).
Step 2: GDP-4-dehydro-6-deoxy-D-mannose <=> GDP-L-fucose. GDP-L-fucose + NADP+ <=> GDP-4-dehydro-6-deoxy-D-mannose + NADPH + H+ (R05692, EC 1.1.1.271). Catalysed by GDP-L-fucose synthase: fcl (BDGGKGIB_01863).

[UDP-Galf biosynthesis, UDP-Glc => UDP-Galf (module M01004, complete in this genome)]
Step 1: UDP-glucose <=> UDP-alpha-D-galactose (R00291, EC 5.1.3.2). Catalysed by UDP-glucose 4-epimerase: galE_2 (BDGGKGIB_04119).
Step 2: UDP-alpha-D-galactose <=> UDP-alpha-D-galactofuranose (R00505, EC 5.4.99.9). Catalysed by UDP-galactopyranose mutase: rfbD_3 (BDGGKGIB_03969).

[Citrate cycle (TCA cycle, Krebs cycle) (module M00009, partly present)]
Step 1: Acetyl-CoA + Oxaloacetate <=> Citrate. Reaction R00351 (gltA), as in step 1 of module M00010.
Step 2: Citrate <=> Isocitrate. Reaction R01325 (acnB), as in step 2 of module M00010. Then: Reaction R01900 (acnB), as in step 2 of module M00010. Alternatively: Reaction R01324 (acnB), as in step 2 of module M00010.
Step 3: Isocitrate <=> 2-Oxoglutarate. Reaction R01899 (icd), as in step 3 of module M00010. Then: Reaction R00268 (icd), as in step 3 of module M00010. Alternatively: Reaction R00267 (icd), as in step 3 of module M00010.
Step 4: 2-Oxoglutarate + Enzyme N6-(lipoyl)lysine => [Dihydrolipoyllysine-residue succinyltransferase] S-succinyldihydrolipoyllysine. Reaction R00621 then R03316 or R01700. No gene is listed for this step.
Step 5: [Dihydrolipoyllysine-residue succinyltransferase] S-succinyldihydrolipoyllysine => Succinyl-CoA + Enzyme N6-(dihydrolipoyl)lysine. Reaction R02570. No gene is listed for this step.
Step 6: Enzyme N6-(dihydrolipoyl)lysine <=> Enzyme N6-(lipoyl)lysine. Reaction R07618 (lpdA), as in step 4 of module M00307.
Step 7: Succinyl-CoA <=> Succinate. ATP + Succinate + CoA <=> ADP + Orthophosphate + Succinyl-CoA (R00405, EC 6.2.1.5). Catalysed by succinyl-CoA synthetase alpha subunit: sucD (BDGGKGIB_04129); succinyl-CoA synthetase beta subunit: sucC (BDGGKGIB_04128).
Step 8: Succinate <=> Fumarate. Quinone + Succinate <=> Hydroquinone + Fumarate (R02164, EC 1.3.5.1). Catalysed by succinate dehydrogenase flavoprotein subunit: frdA (BDGGKGIB_02326); succinate dehydrogenase iron-sulfur subunit: sdhB (BDGGKGIB_04433); succinate dehydrogenase cytochrome b subunit: sdhE (BDGGKGIB_00089).
Step 9: Fumarate <=> (S)-Malate. Reaction R01082. No gene is listed for this step.
Step 10: (S)-Malate <=> Oxaloacetate. Reaction R00342 (mdh), as in step 2 of module M00168.

[Cobalamin biosynthesis, anaerobic, uroporphyrinogen III => sirohydrochlorin => cobyrinate a,c-diamide (module M00924, partly present)]
Step 1: Uroporphyrinogen III <=> Precorrin 2. 2 S-Adenosyl-L-methionine + Uroporphyrinogen III <=> 2 S-Adenosyl-L-homocysteine + Precorrin 2 (R03194, EC 2.1.1.107). Catalysed by uroporphyrin-III C-methyltransferase: nasF_1 (BDGGKGIB_01321); uroporphyrinogen III methyltransferase / synthase: nasF_2.
Step 2: Precorrin 2 <=> Sirohydrochlorin. Reaction R03947. No gene is listed for this step.
Step 3: Sirohydrochlorin <=> Cobalt-sirohydrochlorin. Reaction R05807. No gene is listed for this step.
Step 4: Cobalt-sirohydrochlorin <=> Cobalt-factor III. Cobalt-sirohydrochlorin + S-Adenosyl-L-methionine <=> Cobalt-factor III + S-Adenosyl-L-homocysteine (R05808, EC 2.1.1.151). Catalysed by precorrin-2/cobalt-factor-2 C20-methyltransferase: cobIJ (BDGGKGIB_01189).
Step 5: Cobalt-factor III <=> Cobalt-precorrin 4. S-Adenosyl-L-methionine + Cobalt-factor III + Reduced acceptor <=> S-Adenosyl-L-homocysteine + Cobalt-precorrin 4 + Acceptor (R11580, EC 2.1.1.272). Catalysed by cobalt-precorrin 5A hydrolase / cobalt-factor III methyltransferase / precorrin-3B C17-methyltransferase: cobJ (BDGGKGIB_01190).
Step 6: Cobalt-precorrin 4 <=> Cobalt-precorrin 5A. Cobalt-precorrin 4 + S-Adenosyl-L-methionine <=> Cobalt-precorrin 5A + S-Adenosyl-L-homocysteine (R05810, EC 2.1.1.271). Catalysed by precorrin-4/cobalt-precorrin-4 C11-methyltransferase: cbiF (BDGGKGIB_03573).
Step 7: Cobalt-precorrin 5A <=> Cobalt-precorrin 5B. Cobalt-precorrin 5A + H2O <=> Cobalt-precorrin 5B + Acetaldehyde (R07772, EC 3.7.1.12). Catalysed by cobalt-precorrin 5A hydrolase / cobalt-factor III methyltransferase / precorrin-3B C17-methyltransferase: cobJ.
Step 8: Cobalt-precorrin 5B <=> Cobalt-precorrin 6. Cobalt-precorrin 5B + S-Adenosyl-L-methionine <=> Cobalt-precorrin 6 + S-Adenosyl-L-homocysteine (R07773, EC 2.1.1.195). Catalysed by cobalt-precorrin-5B (C1)-methyltransferase: cbiD (BDGGKGIB_03096).
Step 9: Cobalt-precorrin 6 <=> Cobalt-dihydro-precorrin 6. Cobalt-precorrin 6 + NADH + H+ <=> Cobalt-dihydro-precorrin 6 + NAD+ (R05812, EC 1.3.1.106). Catalysed by precorrin-6A/cobalt-precorrin-6A reductase: cobK (BDGGKGIB_00929).
Step 10: Cobalt-dihydro-precorrin 6 <=> Cobalt-precorrin 7. Cobalt-dihydro-precorrin 6 + S-Adenosyl-L-methionine <=> Cobalt-precorrin 7 + S-Adenosyl-L-homocysteine + CO2 (R07774, EC 2.1.1.196). Catalysed by precorrin-6B C5,15-methyltransferase / cobalt-precorrin-6B C5,C15-methyltransferase: cobL (BDGGKGIB_01186); cobalt-precorrin-6B (C15)-methyltransferase: cbiET (BDGGKGIB_02090).
Step 11: Cobalt-precorrin 7 <=> Cobalt-precorrin 8. Cobalt-precorrin 7 + S-Adenosyl-L-methionine <=> Cobalt-precorrin 8 + S-Adenosyl-L-homocysteine (R07775, EC 2.1.1.289). Catalysed by precorrin-6B C5,15-methyltransferase / cobalt-precorrin-6B C5,C15-methyltransferase: cobL.
Step 12: Cobalt-precorrin 8 <=> Cobyrinate (R05814, EC 5.4.99.60). Catalysed by precorrin-8X/cobalt-precorrin-8 methylmutase: cbiC_1 (BDGGKGIB_00329), cobH (BDGGKGIB_01188), cbiC_2 (BDGGKGIB_02940).
Step 13: Cobyrinate <=> Cob(II)yrinate a,c diamide. Cobyrinate + 2 L-Glutamine + 2 ATP + 2 H2O <=> Cob(II)yrinate a,c diamide + 2 L-Glutamate + 2 ADP + 2 Orthophosphate (R05815, EC 6.3.5.11). Catalysed by cobyrinic acid a,c-diamide synthase: cobB (BDGGKGIB_00884).

[Tocopherol/tocotorienol biosynthesis, homogentisate + phytyl/geranylgeranyl-PP => tocopherol/tocotorienol (module M00112, partly present)]
Step 1: Phytyl diphosphate + Homogentisate <=> 2-Methyl-6-phytylquinol. Phytyl diphosphate + Homogentisate <=> 2-Methyl-6-phytylquinol + Diphosphate + CO2 (R07500, EC 2.5.1.115). Catalysed by homogentisate phytyltransferase / homogentisate geranylgeranyltransferase: BDGGKGIB_04207.
Step 2: 2-Methyl-6-phytylquinol <=> 2,3-Dimethyl-5-phytylquinol. Reaction R07501. No gene is listed for this step.
Step 3: 2,3-Dimethyl-5-phytylquinol <=> gamma-Tocopherol (R07502, EC 5.5.1.24). Catalysed by tocopherol cyclase: BDGGKGIB_01888.
Step 4: gamma-Tocopherol <=> alpha-Tocopherol. S-Adenosyl-L-methionine + gamma-Tocopherol <=> S-Adenosyl-L-homocysteine + alpha-Tocopherol (R07236, EC 2.1.1.95). Catalysed by tocopherol O-methyltransferase: BDGGKGIB_04206.
Step 5: From the product of step 1: 2-Methyl-6-phytylquinol <=> delta-Tocopherol (R07503, EC 5.5.1.24). Catalysed by tocopherol cyclase: BDGGKGIB_01888.
Step 6: delta-Tocopherol <=> beta-Tocopherol. delta-Tocopherol + S-Adenosyl-L-methionine <=> beta-Tocopherol + S-Adenosyl-L-homocysteine (R07504, EC 2.1.1.95). Catalysed by tocopherol O-methyltransferase: BDGGKGIB_04206.
Step 7: From the substrate of step 1: Geranylgeranyl diphosphate + Homogentisate <=> 6-Geranylgeranyl-2-methylbenzene-1,4-diol. Geranylgeranyl diphosphate + Homogentisate <=> Diphosphate + 6-Geranylgeranyl-2-methylbenzene-1,4-diol + CO2 (R10708, EC 2.5.1.116). Catalysed by homogentisate phytyltransferase / homogentisate geranylgeranyltransferase: BDGGKGIB_04207.
Step 8: 6-Geranylgeranyl-2-methylbenzene-1,4-diol <=> 6-Geranylgeranyl-2,3-dimethylbenzene-1,4-diol. Reaction R10710. No gene is listed for this step.
Step 9: 6-Geranylgeranyl-2,3-dimethylbenzene-1,4-diol <=> gamma-Tocotrienol. gamma-Tocotrienol <=> 6-Geranylgeranyl-2,3-dimethylbenzene-1,4-diol (R10624, EC 5.5.1.24). Catalysed by tocopherol cyclase: BDGGKGIB_01888.
Step 10: gamma-Tocotrienol <=> alpha-Tocotrienol. S-Adenosyl-L-methionine + gamma-Tocotrienol <=> S-Adenosyl-L-homocysteine + alpha-Tocotrienol (R10491, EC 2.1.1.95). Catalysed by tocopherol O-methyltransferase: BDGGKGIB_04206.
Step 11: From the product of step 7: 6-Geranylgeranyl-2-methylbenzene-1,4-diol <=> delta-Tocotrienol. delta-Tocotrienol <=> 6-Geranylgeranyl-2-methylbenzene-1,4-diol (R10623, EC 5.5.1.24). Catalysed by tocopherol cyclase: BDGGKGIB_01888.
Step 12: delta-Tocotrienol <=> beta-Tocotrienol. S-Adenosyl-L-methionine + delta-Tocotrienol <=> S-Adenosyl-L-homocysteine + beta-Tocotrienol (R10492, EC 2.1.1.95). Catalysed by tocopherol O-methyltransferase: BDGGKGIB_04206.

[Valine/isoleucine biosynthesis, pyruvate => valine / 2-oxobutanoate => isoleucine (module M00019, partly present)]
Step 1: Pyruvate <=> (S)-2-Acetolactate. (S)-2-Acetolactate + CO2 <=> 2 Pyruvate (R00226, EC 2.2.1.6). Catalysed by acetolactate synthase I/II/III large subunit: alsS, ilvB1; acetolactate synthase I/III small subunit: ilvH.
Step 2: (S)-2-Acetolactate <=> 3-Hydroxy-3-methyl-2-oxobutanoic acid (R05071, EC 1.1.1.86). Catalysed by ketol-acid reductoisomerase: ilvC (BDGGKGIB_03559).
Step 3: 3-Hydroxy-3-methyl-2-oxobutanoic acid => (R)-2,3-Dihydroxy-3-methylbutanoate. (R)-2,3-Dihydroxy-3-methylbutanoate + NADP+ <=> 3-Hydroxy-3-methyl-2-oxobutanoic acid + NADPH + H+ (R04440, EC 1.1.1.86). Catalysed by ketol-acid reductoisomerase: ilvC.
Alternative to steps 2-3: (S)-2-Acetolactate => (R)-2,3-Dihydroxy-3-methylbutanoate. (R)-2,3-Dihydroxy-3-methylbutanoate + NADP+ <=> (S)-2-Acetolactate + NADPH + H+ (R04439, EC 1.1.1.86). Catalysed by ketol-acid reductoisomerase: ilvC.
Step 4: (R)-2,3-Dihydroxy-3-methylbutanoate <=> 3-Methyl-2-oxobutanoic acid. (R)-2,3-Dihydroxy-3-methylbutanoate <=> 3-Methyl-2-oxobutanoic acid + H2O (R04441, EC 4.2.1.9). Catalysed by dihydroxy-acid dehydratase: ilvD (BDGGKGIB_00862).
Step 5: 3-Methyl-2-oxobutanoic acid <=> L-Valine. Reaction R01214. No gene is listed for this step.
Step 6: New starting compound: 2-Oxobutanoate <=> (S)-2-Aceto-2-hydroxybutanoate. Pyruvate + 2-Oxobutanoate <=> (S)-2-Aceto-2-hydroxybutanoate + CO2 (R08648, EC 2.2.1.6). Catalysed by acetolactate synthase I/II/III large subunit: alsS, ilvB1; acetolactate synthase I/III small subunit: ilvH.
Step 7: (S)-2-Aceto-2-hydroxybutanoate <=> (R)-3-Hydroxy-3-methyl-2-oxopentanoate (R05069, EC 1.1.1.86). Catalysed by ketol-acid reductoisomerase: ilvC.
Step 8: (R)-3-Hydroxy-3-methyl-2-oxopentanoate => (R)-2,3-Dihydroxy-3-methylpentanoate. (R)-2,3-Dihydroxy-3-methylpentanoate + NADP+ <=> (R)-3-Hydroxy-3-methyl-2-oxopentanoate + NADPH + H+ (R05068, EC 1.1.1.86). Catalysed by ketol-acid reductoisomerase: ilvC.
Step 9: (R)-2,3-Dihydroxy-3-methylpentanoate <=> (S)-3-Methyl-2-oxopentanoic acid. (R)-2,3-Dihydroxy-3-methylpentanoate <=> (S)-3-Methyl-2-oxopentanoic acid + H2O (R05070, EC 4.2.1.9). Catalysed by dihydroxy-acid dehydratase: ilvD.
Step 10: (S)-3-Methyl-2-oxopentanoic acid <=> L-Isoleucine. Reaction R02199. No gene is listed for this step.

[Tetrahydrofolate biosynthesis, GTP => THF (module M00126, partly present)]
Step 1: GTP <=> Formamidopyrimidine nucleoside triphosphate. Reaction R00428 (folE_1, folE_2), as in step 1 of module M00988.
Step 2: Formamidopyrimidine nucleoside triphosphate <=> 2,5-Diaminopyrimidine nucleoside triphosphate. Reaction R05046 (folE_1, folE_2), as in step 2 of module M00988.
Step 3: 2,5-Diaminopyrimidine nucleoside triphosphate <=> 2,5-Diamino-6-(5'-triphosphoryl-3',4'-trihydroxy-2'-oxopentyl)-amino-4-oxopyrimidine. Reaction R05048 (folE_1, folE_2), as in step 3 of module M00988.
Step 4: 2,5-Diamino-6-(5'-triphosphoryl-3',4'-trihydroxy-2'-oxopentyl)-amino-4-oxopyrimidine <=> 7,8-Dihydroneopterin 3'-triphosphate. Reaction R04639 (folE_1, folE_2), as in step 4 of module M00988.
Step 5: 7,8-Dihydroneopterin 3'-triphosphate <=> Dihydroneopterin phosphate. Reaction R04638. No gene is listed for this step.
Step 6: Dihydroneopterin phosphate <=> 7,8-Dihydroneopterin. Reaction R04621. No gene is listed for this step.
Step 7: 7,8-Dihydroneopterin <=> 6-(Hydroxymethyl)-7,8-dihydropterin. 7,8-Dihydroneopterin <=> Glycolaldehyde + 6-(Hydroxymethyl)-7,8-dihydropterin (R03504, EC 4.1.2.25). Catalysed by 7,8-dihydroneopterin aldolase/epimerase/oxygenase: folB (BDGGKGIB_00610).
Step 8: 6-(Hydroxymethyl)-7,8-dihydropterin <=> 6-Hydroxymethyl-7,8-dihydropterin diphosphate. ATP + 6-(Hydroxymethyl)-7,8-dihydropterin <=> AMP + 6-Hydroxymethyl-7,8-dihydropterin diphosphate (R03503, EC 2.7.6.3). Catalysed by 2-amino-4-hydroxy-6-hydroxymethyldihydropteridine diphosphokinase: folK (BDGGKGIB_01464).
Step 9: From the product of step 7: 6-(Hydroxymethyl)-7,8-dihydropterin <=> Dihydropteroate. 6-(Hydroxymethyl)-7,8-dihydropterin + 4-Aminobenzoate <=> Dihydropteroate + H2O (R03066, EC 2.5.1.15). Catalysed by dihydropteroate synthase: folP (BDGGKGIB_00849).
Step 10: From the product of step 8: 6-Hydroxymethyl-7,8-dihydropterin diphosphate <=> Dihydropteroate. 6-Hydroxymethyl-7,8-dihydropterin diphosphate + 4-Aminobenzoate <=> Diphosphate + Dihydropteroate (R03067, EC 2.5.1.15). Catalysed by dihydropteroate synthase: folP.
Step 11: Dihydropteroate <=> Dihydrofolate. ATP + Dihydropteroate + L-Glutamate <=> ADP + Orthophosphate + Dihydrofolate (R02237, EC 6.3.2.12, 6.3.2.17). Catalysed by dihydrofolate synthase / folylpolyglutamate synthase: fpgS (BDGGKGIB_03541).
Step 12: Dihydrofolate <=> Tetrahydrofolate. Reaction R00936 or R00939. No gene is listed for this step.

[Histidine biosynthesis, PRPP => histidine (module M00026, partly present)]
Step 1: 5-Phospho-alpha-D-ribose 1-diphosphate <=> 1-(5-Phospho-D-ribosyl)-ATP. 1-(5-Phospho-D-ribosyl)-ATP + Diphosphate <=> ATP + 5-Phospho-alpha-D-ribose 1-diphosphate (R01071, EC 2.4.2.17). Catalysed by ATP phosphoribosyltransferase: hisG (BDGGKGIB_01151); ATP phosphoribosyltransferase regulatory subunit: hisZ (BDGGKGIB_03997).
Step 2: 1-(5-Phospho-D-ribosyl)-ATP <=> Phosphoribosyl-AMP. 1-(5-Phospho-D-ribosyl)-ATP + H2O <=> Phosphoribosyl-AMP + Diphosphate (R04035, EC 3.6.1.31). Catalysed by phosphoribosyl-AMP cyclohydrolase / phosphoribosyl-ATP pyrophosphohydrolase: hisI_1 (BDGGKGIB_00059).
Step 3: Phosphoribosyl-AMP <=> 5-(5-Phospho-D-ribosylaminoformimino)-1-(5-phosphoribosyl)-imidazole-4-carboxamide. Phosphoribosyl-AMP + H2O <=> 5-(5-Phospho-D-ribosylaminoformimino)-1-(5-phosphoribosyl)-imidazole-4-carboxamide (R04037, EC 3.5.4.19). Catalysed by phosphoribosyl-AMP cyclohydrolase: hisI_2 (BDGGKGIB_01044); phosphoribosyl-AMP cyclohydrolase / phosphoribosyl-ATP pyrophosphohydrolase: hisI_1.
Step 4: 5-(5-Phospho-D-ribosylaminoformimino)-1-(5-phosphoribosyl)-imidazole-4-carboxamide <=> N-(5'-Phospho-D-1'-ribulosylformimino)-5-amino-1-(5''-phospho-D-ribosyl)-4-imidazolecarboxamide (R04640, EC 5.3.1.16). Catalysed by phosphoribosylformimino-5-aminoimidazole carboxamide ribotide isomerase: hisA (BDGGKGIB_02293).
Step 5: N-(5'-Phospho-D-1'-ribulosylformimino)-5-amino-1-(5''-phospho-D-ribosyl)-4-imidazolecarboxamide <=> D-erythro-1-(Imidazol-4-yl)glycerol 3-phosphate. N-(5'-Phospho-D-1'-ribulosylformimino)-5-amino-1-(5''-phospho-D-ribosyl)-4-imidazolecarboxamide + L-Glutamine <=> D-erythro-1-(Imidazol-4-yl)glycerol 3-phosphate + 1-(5'-Phosphoribosyl)-5-amino-4-imidazolecarboxamide + L-Glutamate (R04558, EC 4.3.2.10). Catalysed by imidazole glycerol-phosphate synthase subunit HisF: hisF (BDGGKGIB_01073); imidazole glycerol-phosphate synthase subunit HisH: hisH (BDGGKGIB_02314).
Step 6: D-erythro-1-(Imidazol-4-yl)glycerol 3-phosphate <=> 3-(Imidazol-4-yl)-2-oxopropyl phosphate. D-erythro-1-(Imidazol-4-yl)glycerol 3-phosphate <=> 3-(Imidazol-4-yl)-2-oxopropyl phosphate + H2O (R03457, EC 4.2.1.19). Catalysed by imidazoleglycerol-phosphate dehydratase: hisB (BDGGKGIB_00748).
Step 7: 3-(Imidazol-4-yl)-2-oxopropyl phosphate <=> L-Histidinol phosphate. L-Histidinol phosphate + 2-Oxoglutarate <=> 3-(Imidazol-4-yl)-2-oxopropyl phosphate + L-Glutamate (R03243, EC 2.6.1.9). Catalysed by histidinol-phosphate aminotransferase: hisC_1 (BDGGKGIB_01450), hisC_2 (BDGGKGIB_04254).
Step 8: L-Histidinol phosphate <=> L-Histidinol. Reaction R03013. No gene is listed for this step.
Step 9: L-Histidinol <=> L-Histidinal. L-Histidinol + NAD+ <=> L-Histidinal + NADH + H+ (R03012, EC 1.1.1.23). Catalysed by histidinol dehydrogenase: hisD_1 (BDGGKGIB_01703), hisD_2 (BDGGKGIB_02048).
Step 10: L-Histidinal <=> L-Histidine. L-Histidinal + H2O + NAD+ <=> L-Histidine + NADH + H+ (R01163, EC 1.1.1.23). Catalysed by histidinol dehydrogenase: hisD_1, hisD_2.

[Cobalamin biosynthesis, aerobic, uroporphyrinogen III => precorrin 2 => cobyrinate a,c-diamide (module M00925, partly present)]
Step 1: Uroporphyrinogen III <=> Precorrin 2. Reaction R03194 (nasF_1, nasF_2), as in step 1 of module M00924.
Step 2: Precorrin 2 <=> Precorrin 3A. S-Adenosyl-L-methionine + Precorrin 2 <=> S-Adenosyl-L-homocysteine + Precorrin 3A + H+ (R03948, EC 2.1.1.130). Catalysed by precorrin-2/cobalt-factor-2 C20-methyltransferase: cobIJ.
Step 3: Precorrin 3A <=> Precorrin 3B. Reaction R05217. No gene is listed for this step.
Step 4: Precorrin 3B <=> Precorrin 4. S-Adenosyl-L-methionine + Precorrin 3B <=> S-Adenosyl-L-homocysteine + Precorrin 4 (R05180, EC 2.1.1.131). Catalysed by cobalt-precorrin 5A hydrolase / cobalt-factor III methyltransferase / precorrin-3B C17-methyltransferase: cobJ.
Step 5: Precorrin 4 <=> Precorrin 5. S-Adenosyl-L-methionine + Precorrin 4 <=> S-Adenosyl-L-homocysteine + Precorrin 5 (R05181, EC 2.1.1.133). Catalysed by precorrin-4/cobalt-precorrin-4 C11-methyltransferase: cbiF.
Step 6: Precorrin 5 <=> Precorrin 6X. Reaction R05219. No gene is listed for this step.
Step 7: Precorrin 6X <=> Precorrin 6Y. Precorrin 6Y + NADP+ <=> Precorrin 6X + NADPH + H+ (R05150, EC 1.3.1.54). Catalysed by precorrin-6A/cobalt-precorrin-6A reductase: cobK.
Step 8: Precorrin 6Y <=> Precorrin 8X. 2 S-Adenosyl-L-methionine + Precorrin 6Y <=> 2 S-Adenosyl-L-homocysteine + Precorrin 8X + CO2 (R05149, EC 2.1.1.132). Catalysed by precorrin-6B C5,15-methyltransferase / cobalt-precorrin-6B C5,C15-methyltransferase: cobL.
Step 9: Precorrin 8X <=> Hydrogenobyrinate (R05177, EC 5.4.99.61). Catalysed by precorrin-8X/cobalt-precorrin-8 methylmutase: cbiC_1, cobH, cbiC_2.
